Fatty acid oxidation in Salmonella enterica subsp enterica serovar Agona str 59 F 08
Subsystem of AGORA2 Salmonella enterica subsp enterica serovar Agona str 59 F 08, a genome-scale metabolic model of Salmonella enterica subsp enterica serovar Agona str 59 F 08, version 2.01. It holds 21 reactions and 19 genes.

reaction | equation | compartment | EC | gene rule | PMID
ACACT2r: acetyl-CoA C-acyltransferase (butanoyl-CoA) (r) | Acetyl-CoA + Butanoyl-CoA <-> 3-Oxohexanoyl-CoA + CoA | cytosol | 2.3.1.16 | (WP_001248128.1 or WP_000438781.1 or SA59_RS07675 or SA59_RS24125) or (WP_000665980.1 or SA59_RS10745 or SA59_RS07675 or SA59_RS24125) | -
ACACT3r: acetyl-CoA C-acyltransferase (hexanoyl-CoA) (r) | Acetyl-CoA + Hexanoyl-CoA (n-C6:0CoA) <-> 3-Oxooctanoyl-CoA + CoA | cytosol | 2.3.1.16 | SA59_RS24125 or SA59_RS07675 or WP_001248128.1 or WP_000438781.1 | -
ACACT4r: acetyl-CoA C-acyltransferase (octanoyl-CoA) (r) | Acetyl-CoA + Octanoyl-CoA (n-C8:0CoA) <-> 3-Oxodecanoyl-CoA + CoA | cytosol | 2.3.1.16 | SA59_RS24125 or SA59_RS07675 or WP_001248128.1 or WP_000438781.1 | -
ACACT5r: acetyl-CoA C-acyltransferase (decanoyl-CoA) (r) | Acetyl-CoA + Decanoyl-CoA (n-C10:0CoA) <-> 3-Oxododecanoyl-CoA + CoA | cytosol | 2.3.1.16 | SA59_RS24125 or SA59_RS07675 or WP_000438781.1 or WP_001248128.1 | -
ACACT6r: acetyl-CoA C-acyltransferase (dodecanoyl-CoA) (r) | Acetyl-CoA + Dodecanoyl-CoA (n-C12:0CoA) <-> 3-Oxotetradecanoyl-CoA + CoA | cytosol | 2.3.1.16 | SA59_RS24125 or WP_001248128.1 or WP_000438781.1 or SA59_RS07675 | -
ACACT7r: acetyl-CoA C-acyltransferase (tetradecanoyl-CoA) (r) | Acetyl-CoA + Tetradecanoyl-CoA (n-C14:0CoA) <-> 3-oxopalmitoyl-CoA(4-) + CoA | cytosol | 2.3.1.16 | WP_001248128.1 or WP_000438781.1 or SA59_RS07675 or SA59_RS24125 | -
ACAH: O-Acylcarnitine acylhydrolase | H2O + O-Acylcarnitine <-> R total + L-Carnitine + H+ | cytosol | - | SA59_RS26330 or WP_000815468.1 | -
CRNCBCT: crotonobetainyl-CoA: carnitine CoA transferase | L-Carnitine + crotonobetainyl-CoA <-> L-Carnitinyl-CoA + crotonobetaine | cytosol | 2.8.3.21 | SA59_RS11690 | -
BBTCOAOX: Butyrobetainyl-CoA conversion to crotonobetainyl-CoA | gamma-butyrobetainyl-CoA + NAD+ <-> crotonobetainyl-CoA + H+ + NADH | cytosol | - | - | -
CE4843HYDc: Acylcoa Hydrolase, Cis, Cis-11, 14-Eicosadienoyl Coenzyme A | cis,cis-11,14-eicosadienoyl-CoA + H2O -> CoA + Cis,Cis-11,14-Eicosadienoic Acid + H+ | cytosol | - | WP_000425488.1 or SA59_RS21030 | -
DCOAH: (13Z,16Z)-Docosadi-13,16-enoyl-CoA hydrolase | (13Z,16Z)-Docosadi-13,16-enoyl-CoA + H2O <-> CoA + 13,16-Docosadienoic acid + 2 H+ | cytosol | - | SA59_RS21030 or WP_000425488.1 | -
FA80ACPHi: fatty-acyl-ACP hydrolase | H2O + Octanoyl-ACP (n-C8:0ACP) -> acyl carrier protein + H+ + octanoate (n-C8:0) | cytosol | 3.1.2.21 | SA59_RS21030 or WP_000425488.1 | -
ACOATA: Acetyl Coenzyme A Acp Transacylase | acyl carrier protein + Acetyl-CoA <-> Acetyl-ACP + CoA | cytosol | 2.3.1.38 | SA59_RS20555 and SA59_RS20535 | -
FAACPH: fatty-acyl-ACP hydrolase | Decanoyl-ACP (n-C10:0ACP) + H2O <-> acyl carrier protein + caprate + H+ | cytosol | - | WP_000425488.1 or SA59_RS21030 | -
MCOATA: Malonyl Coenzyme A-Acp Transacylase | acyl carrier protein + Malonyl-CoA <-> CoA + Malonyl-[acyl-carrier protein] | cytosol | 2.3.1.85 | SA59_RS20550 | -
HACLCOAOR: (3S)-3-Hydroxyacyl-CoA:NAD+ oxidoreductase | (S)-3-Hydroxyacyl-CoA + NAD+ <-> 3-Oxoacyl-CoA + H+ + NADH | cytosol | - | SA59_RS07670 or SA59_RS24120 | -
HMR_0366: Palmitoyl Coenzyme A Hydrolase | clupanodonyl CoA + H2O -> clupanodonic acid + CoA + H+ | cytosol | 3.1.2.2 | WP_000425488.1 or SA59_RS21030 | -
HMR_0382: Palmitoyl Coenzyme A Hydrolase | 11Z,14Z,17Z-Eicosatrienoyl Coenzyme A + H2O -> 11,14,17-Eicosatrienoic acid + CoA + H+ | cytosol | 3.1.2.2 | WP_000425488.1 or SA59_RS21030 | -
HMR_0414: Palmitoyl Coenzyme A Hydrolase | adrenyl coenzyme A + H2O -> adrenic acid + CoA + H+ | cytosol | 3.1.2.2 | WP_000425488.1 or SA59_RS21030 | -
PCOAAT: Palmitoyl-CoA:retinol O-acyltransferase | O2 + Palmitoyl-CoA (n-C16:0CoA) + All-trans-Retinol -> Retinyl Palmitate + CoA + H2O | cytosol | - | SA59_RS07430 or WP_000086692.1 | -
r0641: (5-Glutamyl)-Peptide:Amino-Acid 5-Glutamyltransferase Arachidonic Acid Metabolism | H2O + leukotriene C4(2-) <-> L-glutamate + Leukotriene D4 | cytosol | 3.4.19.14 | WP_001113057.1 | -

Genes: WP_001248128.1, WP_000438781.1, SA59_RS07675, SA59_RS24125, WP_000665980.1, SA59_RS10745, SA59_RS26330, WP_000815468.1, SA59_RS20555, SA59_RS20535, WP_000425488.1, SA59_RS21030, SA59_RS11690, SA59_RS07670, SA59_RS24120, SA59_RS20550, SA59_RS07430, WP_000086692.1, WP_001113057.1